# Protein export - Agrobacterium tumefaciens Ach5
KEGG pathway atf03060
Organism: Agrobacterium tumefaciens Ach5 (Prokaryotes > Bacteria > Alphaproteobacteria > Agrobacterium)
Projected from a reference pathway through KEGG orthologs, so not all of it need apply to this organism.
Class: Genetic Information Processing > Folding, sorting and degradation

[Genes]
* secY (Ach5_18350): preprotein translocase subunit SecY [K03076]
* secE (Ach5_18700): secretion protein [K03073]
* secG (Ach5_15510): protein-export membrane protein SECG [K03075]
* secD (Ach5_15040): protein-export membrane protein SECD [K12257]
* yajC (Ach5_15050): preprotein tranlocase protein [K03210]
* yidC (Ach5_03580): preprotein translocase 60 kD membrane subunit [K03217]
* secA (Ach5_33770): preprotein translocase subunit SecA [K03070; EC 7.4.2.8]
* secB (Ach5_00060): protein-export protein SECB [K03071]
* ffh (Ach5_25840): signal recognition particle protein [K03106; EC 3.6.5.4]
* fstY (Ach5_25800): cell division particle [K03110]
* tatA (Ach5_16350): sec-independent protein translocase protein TatA [K03116]
* tatB (Ach5_16340): sec-independent protein translocase protein TatB [K03117]
* tatC (Ach5_16330): sec-independent protein translocase protein TatC [K03118]
* sipf (Ach5_09520): prokaryotic type I signal peptidase [K03100; EC 3.4.21.89]
* lspA (Ach5_03170): lipoprotein signal peptidase [K03101; EC 3.4.23.36]
